De Novo Triacylglycerol Biosynthesis TG(22:0/22:2(13Z,16Z)/22:4(7Z,10Z,13Z,16Z)) (SMP0068257, PW069267)

Organism: Mus musculus
Category: Metabolic
Propagated by homology from PW020763

Description
A triglyceride (TG, triacylglycerol, TAG, or triacylglyceride) is an ester derived from glycerol and three fatty acids. Triglycerides are the main constituents of body fat in humans and other animals, as well as vegetable fat. They are also present in the blood to enable the bidirectional transference of adipose fat and blood glucose from the liver, and are a major component of human skin oils (Wikipedia). De novo biosynthesis of triglycerides is also known as the phosphatidic acid pathway, and it is mainly associated with the liver and adipose tissue. All membrane-localized enzymes are coloured dark green in the image. First, dihydroxyacetone phosphate (or glycerone phosphate) from glycolysis is used by the cytosolic enzyme glycerol-3-phosphate dehydrogenase [NAD(+)] to synthesize sn-glycerol 3-phosphate. Second, the mitochondrial outer membrane enzyme glycerol-3-phosphate acyltransferase esterifies an acyl-group to the sn-1 position of sn-glycerol 3-phosphate to form 1-acyl-sn-glycerol 3-phosphate (lysophosphatidic acid or LPA). The next three steps are localized to the endoplasmic reticulum membrane. The enzyme 1-acyl-sn-glycerol-3-phosphate acyltransferase converts LPA into phosphatidic acid (1,2-diacyl-sn-glycerol 3-phosphate) by esterifying an acyl-group to the sn-2 position of the glycerol backbone. Next, magnesium-dependent phosphatidate phosphatase catalyzes the conversion of phosphatidic acid into diacylglycerol. Last, the enzyme diacylglycerol O-acyltransferase synthesizes triacylglycerol from diacylglycerol and a fatty acyl-CoA.

Steps
1. NADH + Dihydroxyacetone phosphate + Hydrogen Ion => NAD + Glycerol 3-phosphate; catalyst: Glycerol-3-phosphate dehydrogenase [NAD(+)], cytoplasmic (Gpd1)
2. Docosanoyl-CoA + Glycerol 3-phosphate => Coenzyme A + LPA(22:0/0:0); catalyst: Glycerol-3-phosphate acyltransferase 1, mitochondrial (Gpam)
3. Transport: LPA(22:0/0:0) [Mitochondrial Outer Membrane] => LPA(22:0/0:0) [Endoplasmic Reticulum Membrane]
4. Docosadienoyl-CoA + LPA(22:0/0:0) => Coenzyme A + PA(22:0/22:2(13Z,16Z)); catalyst: 1-acyl-sn-glycerol-3-phosphate acyltransferase beta (Agpat2)
5. PA(22:0/22:2(13Z,16Z)) + Water => DG(22:0/22:2(13Z,16Z)/0:0) + Phosphate; catalyst: Phosphatidate phosphatase LPIN1 (Lpin1)
6. DG(22:0/22:2(13Z,16Z)/0:0) + Adrenoyl-CoA => Coenzyme A + TG(22:0/22:2(13Z,16Z)/22:4(7Z,10Z,13Z,16Z)); catalyst: Diacylglycerol O-acyltransferase 1 (Dgat1)

Linked pathways
Glycolysis via Dihydroxyacetone phosphate

Proteins
Diacylglycerol O-acyltransferase 1 (Dgat1, Q9Z2A7); Glycerol-3-phosphate acyltransferase 1, mitochondrial (Gpam, Q61586); Phosphatidate phosphatase LPIN1 (Lpin1, Q91ZP3); 1-acyl-sn-glycerol-3-phosphate acyltransferase beta (Agpat2, Q8K3K7); Glycerol-3-phosphate dehydrogenase [NAD(+)], cytoplasmic (Gpd1, P13707)

Metabolites
Adrenoyl-CoA; Coenzyme A; DG(22:0/22:2(13Z,16Z)/0:0); Dihydroxyacetone phosphate; Docosadienoyl-CoA; Docosanoyl-CoA; Glycerol 3-phosphate; Hydrogen Ion; LPA(22:0/0:0); NAD; NADH; PA(22:0/22:2(13Z,16Z)); Phosphate; TG(22:0/22:2(13Z,16Z)/22:4(7Z,10Z,13Z,16Z)); Water

References
PMID 8944226